Generated by homology with MetaCyc database (JunGeng/Microbiota-D3): type I lipoteichoic acid biosynthesis (S. aureus)
Organism: Pseudoflavonifractor capillosus ATCC 29799
5 reactions and 4 genes.

- alpha-D-glucopyranose 1-phosphate + H+ + UTP <-> UDP-alpha-D-glucose + diphosphate in the system. UTP-glucose-1-phosphate uridylyltransferase;UTP--glucose-1-phosphate uridylyltransferase;UDP-glucose pyrophosphorylase;UTPmdashglucose-1-phosphate uridylyltransferase;UTP:glucose-1-phosphate uridylyltransferase;UDP-galactose/glucose pyrophosphorylase;UDP-D-glucose pyrophosphorylase (EC 2.7.7.64, 2.7.7.9), encoded by WP_006572926.1. PMID 16829585.
- UDP-alpha-D-glucose + Glcbeta1->3acyl2Gro -> H+ + UDP + Diglucosyl-diacylglycerol in the system. diglucosyl diacylglycerol synthase (1,6-linking) (EC 2.4.1.315), encoded by WP_040647769.1.
- UDP-alpha-D-glucose + 1,2-Diacyl-sn-glycerol -> Glcbeta1->3acyl2Gro + H+ + UDP in the system. monoglucosyldiacylglycerol synthase;diacylglycerol beta-glucosyltransferase (EC 2.4.1.336), encoded by WP_040647769.1.
- ATP + 1,2-Diacyl-sn-glycerol -> ADP + 1-acyl-2-hexadecenoyl-sn-glycero-3-phosphate + H+ in the system. diacylglycerol kinase (EC 2.7.1.107), encoded by WP_006571952.1.
- CDP-DAG + sn-glycerol 3-phosphate -> CMP + 1-(3-sn-phosphatidyl)-sn-glycerol 3-phosphate + H+ in the system. CDP-diacylglycerol glycerol-3-phosphate 3-phosphatidyltransferase;phosphatidylglycerophosphate synthase;CDP-diacylglycerol--glycerol-3-phosphate 3-phosphatidyltransferase;phosphatidylglycerolphosphate synthase (EC 2.7.8.5), encoded by WP_006572960.1.